Fluorobenzoate degradation - Mycobacterium tuberculosis 7199-99
KEGG pathway mtub00364
Organism: Mycobacterium tuberculosis 7199-99 (Prokaryotes > Bacteria > Actinomycetota > Mycobacterium)
Projected from a reference pathway through KEGG orthologs, so not all of it need apply to this organism.
Only part of this genome's gene assignments is listed here.
Class: Metabolism > Xenobiotics biodegradation and metabolism

[Reactions]
- 5-Fluoromuconolactone => 2-Maleylacetate. 5-Fluoromuconolactone + H2O <=> 2-Maleylacetate + Hydrofluoric acid (R08120, EC 3.1.1.45). Catalysed by carboxymethylenebutenolidase: MT7199_2085, MT7199_2798.
- 4-Fluoromuconolactone => 2-Maleylacetate. 4-Fluoromuconolactone + H2O <=> 2-Maleylacetate + Hydrofluoric acid (R08121, EC 3.1.1.45). Catalysed by carboxymethylenebutenolidase: MT7199_2085, MT7199_2798.
